Pathway: Nucleotide metabolism - Pseudomonas tolaasii
KEGG pathway ptol01232
Organism: Pseudomonas tolaasii (Prokaryotes > Bacteria > other Gammaproteobacteria > Pseudomonas)
Projected from a reference pathway through KEGG orthologs, so not all of it need apply to this organism.
Only part of this genome's gene assignments is listed here.
Class: Pathway map

Deoxyribonucleotide biosynthesis, ADP/GDP/CDP/UDP => dATP/dGTP/dCTP/dUTP (module M00053, complete in this genome)
1. ADP => dADP. dADP + Thioredoxin disulfide + H2O <=> Thioredoxin + ADP (R02017, EC 1.17.4.1). Catalysed by ribonucleoside-diphosphate reductase alpha chain: I7845_22045; ribonucleoside-diphosphate reductase beta chain: I7845_15660, I7845_22265.
2. dADP <=> dATP. ATP + dADP <=> ADP + dATP (R01137, EC 2.7.4.6). Catalysed by nucleoside-diphosphate kinase: ndk (I7845_23855).
3. New starting compound: GDP => dGDP. dGDP + Thioredoxin disulfide + H2O <=> GDP + Thioredoxin (R02019, EC 1.17.4.1). Catalysed by ribonucleoside-diphosphate reductase alpha chain: I7845_22045; ribonucleoside-diphosphate reductase beta chain: I7845_15660, I7845_22265.
4. dGDP <=> dGTP. ATP + dGDP <=> ADP + dGTP (R01857, EC 2.7.4.6). Catalysed by nucleoside-diphosphate kinase: ndk.
5. New starting compound: CDP => dCDP. dCDP + Thioredoxin disulfide + H2O <=> Thioredoxin + CDP (R02024, EC 1.17.4.1). Catalysed by ribonucleoside-diphosphate reductase alpha chain: I7845_22045; ribonucleoside-diphosphate reductase beta chain: I7845_15660, I7845_22265.
6. dCDP <=> dCTP. ATP + dCDP <=> ADP + dCTP (R02326, EC 2.7.4.6). Catalysed by nucleoside-diphosphate kinase: ndk.
7. New starting compound: UDP <=> dUDP. dUDP + Thioredoxin disulfide + H2O <=> Thioredoxin + UDP (R02018, EC 1.17.4.1). Catalysed by ribonucleoside-diphosphate reductase alpha chain: I7845_22045; ribonucleoside-diphosphate reductase beta chain: I7845_15660, I7845_22265.
8. dUDP <=> dUTP. ATP + dUDP <=> ADP + dUTP (R02331, EC 2.7.4.6). Catalysed by nucleoside-diphosphate kinase: ndk.

Guanine ribonucleotide biosynthesis, IMP => GDP,GTP (module M00050, complete in this genome)
1. IMP => Xanthosine 5'-phosphate. IMP + NAD+ + H2O <=> Xanthosine 5'-phosphate + NADH + H+ (R01130, EC 1.1.1.205). Catalysed by IMP dehydrogenase: guaB (I7845_23775).
2. Xanthosine 5'-phosphate => GMP. ATP + Xanthosine 5'-phosphate + Ammonia <=> AMP + Diphosphate + GMP (R01230, EC 6.3.5.2). Catalysed by GMP synthase (glutamine-hydrolysing): guaA (I7845_23770). Alternatively: ATP + Xanthosine 5'-phosphate + L-Glutamine + H2O <=> AMP + Diphosphate + GMP + L-Glutamate (R01231, EC 6.3.5.2). Catalysed by GMP synthase (glutamine-hydrolysing): guaA.
3. GMP <=> GDP. ATP + GMP <=> ADP + GDP (R00332, EC 2.7.4.8). Catalysed by guanylate kinase: gmk (I7845_28255).
4. GDP <=> GTP. ATP + GDP <=> ADP + GTP (R00330, EC 2.7.4.6). Catalysed by nucleoside-diphosphate kinase: ndk.

Adenine ribonucleotide degradation, AMP => Urate (module M00958, complete in this genome)
1. AMP => IMP. Reaction R00181.
2. IMP => Inosine. IMP + H2O <=> Inosine + Orthophosphate (R01126, EC 3.1.3.5, 3.1.3.-). Catalysed by 5'-nucleotidase: I7845_08355; 5'/3'-nucleotidase: surE (I7845_06455); GMP/IMP 5'-nucleotidase: yrfG (I7845_01370).
3. From the substrate of step 1: AMP => Adenosine. AMP + H2O <=> Adenosine + Orthophosphate (R00183, EC 3.1.3.5). Catalysed by 5'-nucleotidase: I7845_08355; 5'/3'-nucleotidase: surE.
4. Adenosine => Inosine. Adenosine + H2O <=> Inosine + Ammonia (R01560, EC 3.5.4.4). Catalysed by purine-nucleoside/S-methyl-5'-thioadenosine phosphorylase / adenosine deaminase: pgeF (I7845_03670), pgeF (I7845_04020).
5. Inosine <=> Hypoxanthine. Inosine + Orthophosphate <=> Hypoxanthine + alpha-D-Ribose 1-phosphate (R01863, EC 2.4.2.1). Catalysed by purine-nucleoside/S-methyl-5'-thioadenosine phosphorylase / adenosine deaminase: pgeF; purine/pyrimidine-nucleoside phosphorylase: I7845_20345.
6. Hypoxanthine => Xanthine. Hypoxanthine + NAD+ + H2O <=> Xanthine + NADH + H+ (R01768, EC 1.17.1.4). Catalysed by xanthine dehydrogenase YagR molybdenum-binding subunit: I7845_25125; xanthine dehydrogenase YagS FAD-binding subunit: I7845_25130; xanthine dehydrogenase small subunit: xdhA (I7845_21360); xanthine dehydrogenase large subunit: xdhB (I7845_21365); xanthine dehydrogenase YagT iron-sulfur-binding subunit: I7845_25135.
7. Xanthine => Urate. Xanthine + NAD+ + H2O <=> Urate + NADH + H+ (R02103, EC 1.17.1.4). Catalysed by xanthine dehydrogenase YagR molybdenum-binding subunit: I7845_25125; xanthine dehydrogenase YagS FAD-binding subunit: I7845_25130; xanthine dehydrogenase small subunit: xdhA; xanthine dehydrogenase large subunit: xdhB; xanthine dehydrogenase YagT iron-sulfur-binding subunit: I7845_25135.

Adenine ribonucleotide biosynthesis, IMP => ADP,ATP (module M00049, complete in this genome)
1. IMP => N6-(1,2-Dicarboxyethyl)-AMP. GTP + IMP + L-Aspartate <=> GDP + Orthophosphate + N6-(1,2-Dicarboxyethyl)-AMP (R01135, EC 6.3.4.4). Catalysed by adenylosuccinate synthase: I7845_02710.
2. N6-(1,2-Dicarboxyethyl)-AMP => AMP. N6-(1,2-Dicarboxyethyl)-AMP <=> Fumarate + AMP (R01083, EC 4.3.2.2). Catalysed by adenylosuccinate lyase: purB (I7845_17630).
3. AMP <=> ADP. ATP + AMP <=> 2 ADP (R00127, EC 2.7.4.3). Catalysed by adenylate kinase: adk (I7845_06180).
4. ADP <=> ATP. ATP + NDP <=> ADP + Nucleoside triphosphate (R00331, EC 2.7.4.6). Catalysed by nucleoside-diphosphate kinase: ndk.

Pyrimidine deoxyribonucleotide biosynthesis, UDP => dTTP (module M00938, complete in this genome)
1. UDP <=> dUDP. Reaction R02018 (I7845_22045, I7845_15660, I7845_22265), as in step 7 of module M00053.
2. dUDP <=> dUTP. Reaction R02331 (ndk), as in step 8 of module M00053.
3. dUTP => dUMP. dUTP + H2O <=> dUMP + Diphosphate (R02100, EC 3.6.1.23). Catalysed by dUTP diphosphatase: dut (I7845_28215).
4. dUMP => dTMP. Reaction R02101 or R06613.
5. dTMP => dTDP. Reaction R02094.
6. dTDP <=> dTTP. ATP + dTDP <=> ADP + dTTP (R02093, EC 2.7.4.6). Catalysed by nucleoside-diphosphate kinase: ndk.

Guanine ribonucleotide degradation, GMP => Urate (module M00959, complete in this genome)
1. GMP => Guanosine. GMP + H2O <=> Guanosine + Orthophosphate (R01227, EC 3.1.3.5, 3.1.3.-). Catalysed by 5'-nucleotidase: I7845_08355; 5'/3'-nucleotidase: surE; GMP/IMP 5'-nucleotidase: yrfG.
2. Guanosine <=> Guanine. Guanosine + Orthophosphate <=> Guanine + alpha-D-Ribose 1-phosphate (R02147, EC 2.4.2.1). Catalysed by purine-nucleoside/S-methyl-5'-thioadenosine phosphorylase / adenosine deaminase: pgeF; purine/pyrimidine-nucleoside phosphorylase: I7845_20345.
3. Guanine => Xanthine. Guanine + H2O <=> Xanthine + Ammonia (R01676, EC 3.5.4.3). Catalysed by guanine deaminase: guaD (I7845_21375).
4. Xanthine => Urate. Reaction R02103 (I7845_25125, I7845_25130, xdhA, xdhB, I7845_25135), as in step 7 of module M00958.

Pyrimidine ribonucleotide biosynthesis, UMP => UDP/UTP,CDP/CTP (module M00052, partly present)
1. UMP <=> UDP. ATP + UMP <=> ADP + UDP (R00158, EC 2.7.4.22). Catalysed by uridylate kinase: pyrH (I7845_06325).
2. UDP <=> UTP. ATP + UDP <=> ADP + UTP (R00156, EC 2.7.4.6). Catalysed by nucleoside-diphosphate kinase: ndk.
3. UTP => CTP. Reaction R00571 or R00573.
4. CTP <=> CDP. ATP + CDP <=> ADP + CTP (R00570, EC 2.7.4.6). Catalysed by nucleoside-diphosphate kinase: ndk.

Further reactions
  AMP => Adenine. AMP + H2O <=> Adenine + D-Ribose 5-phosphate (R00182, EC 3.2.2.4). Catalysed by AMP nucleosidase: amn (I7845_25315); pyrimidine/purine-5'-nucleotide nucleosidase: I7845_07940.
  Adenine <=> AMP. AMP + Diphosphate <=> Adenine + 5-Phospho-alpha-D-ribose 1-diphosphate (R00190, EC 2.4.2.7). Catalysed by adenine phosphoribosyltransferase: I7845_21265.
  Adenine => Hypoxanthine. Adenine + H2O <=> Hypoxanthine + Ammonia (R01244, EC 3.5.4.2). Catalysed by adenine deaminase: I7845_03425.
  Hypoxanthine => IMP. IMP + Diphosphate <=> Hypoxanthine + 5-Phospho-alpha-D-ribose 1-diphosphate (R01132, EC 2.4.2.8). Catalysed by hypoxanthine phosphoribosyltransferase: I7845_04640.
  dGTP => Deoxyguanosine. dGTP + H2O <=> Deoxyguanosine + Triphosphate (R01856, EC 3.1.5.1). Catalysed by dGTPase: I7845_08515.
  dGMP => Deoxyguanosine. dGMP + H2O <=> Deoxyguanosine + Orthophosphate (R01968, EC 3.1.3.5). Catalysed by 5'-nucleotidase: I7845_08355; 5'/3'-nucleotidase: surE.
  Guanine => GMP. GMP + Diphosphate <=> Guanine + 5-Phospho-alpha-D-ribose 1-diphosphate (R01229, EC 2.4.2.22, 2.4.2.8). Catalysed by hypoxanthine phosphoribosyltransferase: I7845_04640; xanthine phosphoribosyltransferase: I7845_28110.
  dGMP <=> dGDP. ATP + dGMP <=> ADP + dGDP (R02090, EC 2.7.4.8). Catalysed by guanylate kinase: gmk.
  CMP => Cytosine. CMP + H2O <=> Cytosine + D-Ribose 5-phosphate (R00510, EC 3.2.2.10). Catalysed by pyrimidine/purine-5'-nucleotide nucleosidase: I7845_07940.
  Cytosine => Uracil. Cytosine + H2O <=> Uracil + Ammonia (R00974, EC 3.5.4.1). Catalysed by cytosine/creatinine deaminase: codA (I7845_09925).
  Uracil => UMP. UMP + Diphosphate <=> Uracil + 5-Phospho-alpha-D-ribose 1-diphosphate (R00966, EC 2.4.2.9). Catalysed by uracil phosphoribosyltransferase: upp (I7845_04635); pyrimidine operon attenuation protein / uracil phosphoribosyltransferase: pyrR (I7845_27090).
  UMP => Uridine. UMP + H2O <=> Uridine + Orthophosphate (R00963, EC 3.1.3.5). Catalysed by 5'-nucleotidase: I7845_08355; 5'/3'-nucleotidase: surE.
  UMP => Uracil. UMP + H2O <=> Uracil + D-Ribose 5-phosphate (R12955, EC 3.2.2.10). Catalysed by pyrimidine/purine-5'-nucleotide nucleosidase: I7845_07940.
  Uridine <=> Uracil. Uridine + Orthophosphate <=> Uracil + alpha-D-Ribose 1-phosphate (R01876, EC 2.4.2.2). Catalysed by purine/pyrimidine-nucleoside phosphorylase: I7845_20345.
  CMP => Cytidine. CMP + H2O <=> Cytidine + Orthophosphate (R00511, EC 3.1.3.5). Catalysed by 5'-nucleotidase: I7845_08355; 5'/3'-nucleotidase: surE.
  CMP <=> CDP. ATP + CMP <=> ADP + CDP (R00512, EC 2.7.4.25). Catalysed by CMP/dCMP kinase: cmk (I7845_08080).
  Cytidine <=> Cytosine. Cytidine + Orthophosphate <=> Cytosine + alpha-D-Ribose 1-phosphate (R02296, EC 2.4.2.2). Catalysed by purine/pyrimidine-nucleoside phosphorylase: I7845_20345.
  dUMP => Deoxyuridine. dUMP + H2O <=> Deoxyuridine + Orthophosphate (R02102, EC 3.1.3.5). Catalysed by 5'-nucleotidase: I7845_08355; 5'/3'-nucleotidase: surE.
  dCMP => Deoxycytidine. dCMP + H2O <=> Deoxycytidine + Orthophosphate (R01664, EC 3.1.3.5). Catalysed by 5'-nucleotidase: I7845_08355; 5'/3'-nucleotidase: surE.
  dCMP <=> dCDP. ATP + dCMP <=> ADP + dCDP (R01665, EC 2.7.4.25). Catalysed by CMP/dCMP kinase: cmk.
  dTMP => Thymidine. dTMP + H2O <=> Thymidine + Orthophosphate (R01569, EC 3.1.3.5). Catalysed by 5'-nucleotidase: I7845_08355; 5'/3'-nucleotidase: surE.
  dTMP => Thymine. dTMP + H2O <=> Thymine + 2-Deoxy-D-ribose 1-phosphate (R12956, EC 3.2.2.10). Catalysed by pyrimidine/purine-5'-nucleotide nucleosidase: I7845_07940.
  Thymidine <=> Thymine. Thymidine + Orthophosphate <=> Thymine + 2-Deoxy-D-ribose 1-phosphate (R01570, EC 2.4.2.2). Catalysed by purine/pyrimidine-nucleoside phosphorylase: I7845_20345.
  dTTP => dTMP. dTTP + H2O <=> dTMP + Diphosphate (R11323, EC 3.6.1.9, 3.6.1.-). Catalysed by nucleoside triphosphate diphosphatase: mazG (I7845_20860); nucleoside triphosphate pyrophosphatase: maf (I7845_04470).
  Inosine => Hypoxanthine. Inosine + H2O <=> Hypoxanthine + D-Ribose (R01770, EC 3.2.2.1). Catalysed by purine nucleosidase: I7845_13235.
  Adenosine => Adenine. Adenosine + H2O <=> Adenine + D-Ribose (R01245, EC 3.2.2.1). Catalysed by purine nucleosidase: I7845_13235.
  Adenosine <=> Adenine. Adenosine + Orthophosphate <=> Adenine + alpha-D-Ribose 1-phosphate (R01561, EC 2.4.2.1). Catalysed by purine-nucleoside/S-methyl-5'-thioadenosine phosphorylase / adenosine deaminase: pgeF; purine/pyrimidine-nucleoside phosphorylase: I7845_20345.
  Xanthine => Xanthosine 5'-phosphate. Xanthosine 5'-phosphate + Diphosphate <=> Xanthine + 5-Phospho-alpha-D-ribose 1-diphosphate (R02142, EC 2.4.2.22, 2.4.2.8). Catalysed by hypoxanthine phosphoribosyltransferase: I7845_04640; xanthine phosphoribosyltransferase: I7845_28110.
  Xanthosine 5'-phosphate => Xanthosine. Xanthosine 5'-phosphate + H2O <=> Xanthosine + Orthophosphate (R02719, EC 3.1.3.5). Catalysed by 5'-nucleotidase: I7845_08355; 5'/3'-nucleotidase: surE.
  Xanthosine => Xanthine. Xanthosine + H2O <=> Xanthine + D-Ribose (R02143, EC 3.2.2.1). Catalysed by purine nucleosidase: I7845_13235.
  Xanthosine <=> Xanthine. Xanthosine + Orthophosphate <=> Xanthine + alpha-D-Ribose 1-phosphate (R02297, EC 2.4.2.1). Catalysed by purine/pyrimidine-nucleoside phosphorylase: I7845_20345.
  ATP => AMP. ATP + H2O <=> AMP + Diphosphate (R00087, EC 3.6.1.9). Catalysed by nucleoside triphosphate diphosphatase: mazG.
  GTP => GMP. GTP + H2O <=> GMP + Diphosphate (R00426, EC 3.6.1.9). Catalysed by nucleoside triphosphate diphosphatase: mazG.
  UTP => UMP. UTP + H2O <=> UMP + Diphosphate (R00662, EC 3.6.1.9, 3.6.1.-). Catalysed by nucleoside triphosphate diphosphatase: mazG; nucleoside triphosphate pyrophosphatase: maf.
  CTP => CMP. CTP + H2O <=> CMP + Diphosphate (R00515, EC 3.6.1.9, 3.6.1.-). Catalysed by nucleoside triphosphate diphosphatase: mazG; nucleoside triphosphate pyrophosphatase: maf.
  Guanosine => Guanine. Guanosine + H2O <=> Guanine + D-Ribose (R01677, EC 3.2.2.1). Catalysed by purine nucleosidase: I7845_13235.
  XTP => Xanthosine 5'-phosphate. XTP + H2O <=> Xanthosine 5'-phosphate + Diphosphate (R02720, EC 3.6.1.66). Catalysed by XTP/dITP diphosphohydrolase: rdgB (I7845_27150).
  dIDP <=> dITP. ATP + dIDP <=> ADP + dITP (R03530, EC 2.7.4.6). Catalysed by nucleoside-diphosphate kinase: ndk.
  dITP => 2'-Deoxyinosine 5'-phosphate. dITP + H2O <=> 2'-Deoxyinosine 5'-phosphate + Diphosphate (R03531, EC 3.6.1.66). Catalysed by XTP/dITP diphosphohydrolase: rdgB.
  2'-Deoxyinosine 5'-phosphate => Deoxyinosine. 2'-Deoxyinosine 5'-phosphate + H2O <=> Deoxyinosine + Orthophosphate (R12958, EC 3.1.3.5). Catalysed by 5'-nucleotidase: I7845_08355; 5'/3'-nucleotidase: surE.
  IDP <=> ITP. ATP + IDP <=> ADP + ITP (R00722, EC 2.7.4.6). Catalysed by nucleoside-diphosphate kinase: ndk.
  dAMP <=> dADP. ATP + dAMP <=> ADP + dADP (R01547, EC 2.7.4.3). Catalysed by adenylate kinase: adk.
  dAMP => Deoxyadenosine. dAMP + H2O <=> Deoxyadenosine + Orthophosphate (R02088, EC 3.1.3.5). Catalysed by 5'-nucleotidase: I7845_08355; 5'/3'-nucleotidase: surE.

Modules complete in this genome
  Adenine ribonucleotide biosynthesis, IMP => ADP,ATP (M00049)
  Guanine ribonucleotide biosynthesis, IMP => GDP,GTP (M00050)
  Deoxyribonucleotide biosynthesis, ADP/GDP/CDP/UDP => dATP/dGTP/dCTP/dUTP (M00053)
  Pyrimidine deoxyribonucleotide biosynthesis, UDP => dTTP (M00938)
  Guanine ribonucleotide degradation, GMP => Urate (M00959)
  Adenine ribonucleotide degradation, AMP => Urate (M00958)
